arsenic detoxification (mammals) in Escherichia coli str. K-12 substr. MG1655
Subsystem of model_glucose_p_ace_ethanol (bioasp/seed2lp), a genome-scale metabolic model of Escherichia coli str. K-12 substr. MG1655. It holds 1 reaction.
The model file names no subsystems; reactions are grouped by the subsystem or pathway that their identifiers have in BiGG, VMH, KEGG or MetaCyc, so a group may be only a fragment of its pathway.

Boundary reactions, extracellular space, leaves the system: Arsenite.